P1_A9 (Mvgnu/glyclact): ATP-driven transport
Organism: an organism or community that the file does not name
11 reactions and 16 genes.
The model file names no subsystems; reactions are grouped by the subsystem or pathway that their identifiers have in BiGG, VMH, KEGG or MetaCyc, so a group may be only a fragment of its pathway.

reaction | equation | compartment | EC | gene rule | PMID
L-arginine transport via ABC system | L-Arginine [extracellular space] + ATP [cytosol] + H2O [cytosol] => ADP [cytosol] + L-Arginine [cytosol] + H+ [cytosol] + Phosphate [cytosol] | several | 3.6.3.21 | OCCDPDAO_00004 or OCCDPDAO_04440 or OCCDPDAO_04442 or (OCCDPDAO_00920 and OCCDPDAO_00921 and OCCDPDAO_00922) | -
L-asparagine transport via ABC system | L-Asparagine [extracellular space] + ATP [cytosol] + H2O [cytosol] => ADP [cytosol] + L-Asparagine [cytosol] + H+ [cytosol] + Phosphate [cytosol] | several | - | OCCDPDAO_00004 or OCCDPDAO_04440 or OCCDPDAO_04442 | -
Glycine transport via ABC system | ATP [cytosol] + Glycine [extracellular space] + H2O [cytosol] => ADP [cytosol] + Glycine [cytosol] + H+ [cytosol] + Phosphate [cytosol] | several | - | OCCDPDAO_00004 or OCCDPDAO_04440 or OCCDPDAO_04442 | -
L-lysine transport via ABC system | ATP [cytosol] + H2O [cytosol] + L-Lysine [extracellular space] => ADP [cytosol] + H+ [cytosol] + L-Lysine [cytosol] + Phosphate [cytosol] | several | 3.6.3.21 | OCCDPDAO_00004 or OCCDPDAO_04440 or OCCDPDAO_04442 | -
NAabc | ATP [cytosol] + H2O [cytosol] + Sodium [extracellular space] => ADP [cytosol] + H+ [cytosol] + Sodium [cytosol] + Phosphate [cytosol] | several | - | OCCDPDAO_00144 or OCCDPDAO_02699 | -
NO3abc | ATP [cytosol] + H2O [cytosol] + Nitrate [extracellular space] => ADP [cytosol] + H+ [cytosol] + Nitrate [cytosol] + Phosphate [cytosol] | several | - | OCCDPDAO_04486 or OCCDPDAO_04487 or (OCCDPDAO_04089 and OCCDPDAO_04457 and OCCDPDAO_04458) | -
PHEabc | ATP [cytosol] + H2O [cytosol] + L-Phenylalanine [extracellular space] => ADP [cytosol] + H+ [cytosol] + L-Phenylalanine [cytosol] + Phosphate [cytosol] | several | - | OCCDPDAO_00004 or OCCDPDAO_04440 or OCCDPDAO_04442 | -
L-serine transport via ABC system | ATP [cytosol] + H2O [cytosol] + L-Serine [extracellular space] => ADP [cytosol] + H+ [cytosol] + Phosphate [cytosol] + L-Serine [cytosol] | several | - | OCCDPDAO_00004 or OCCDPDAO_04440 or OCCDPDAO_04442 | -
L-threonine transport via ABC system | ATP [cytosol] + H2O [cytosol] + L-Threonine [extracellular space] => ADP [cytosol] + H+ [cytosol] + Phosphate [cytosol] + L-Threonine [cytosol] | several | - | OCCDPDAO_00004 or OCCDPDAO_04440 or OCCDPDAO_04442 or (OCCDPDAO_03244 and OCCDPDAO_03245 and OCCDPDAO_03246) | -
TRPabc | ATP [cytosol] + H2O [cytosol] + L-Tryptophan [extracellular space] => ADP [cytosol] + H+ [cytosol] + Phosphate [cytosol] + L-Tryptophan [cytosol] | several | - | OCCDPDAO_00004 or OCCDPDAO_04440 or OCCDPDAO_04442 | -
TYRabc | ATP [cytosol] + H2O [cytosol] + L-Tyrosine [extracellular space] => ADP [cytosol] + H+ [cytosol] + Phosphate [cytosol] + L-Tyrosine [cytosol] | several | - | OCCDPDAO_00004 or OCCDPDAO_04440 or OCCDPDAO_04442 | -

Genes: OCCDPDAO_00004, OCCDPDAO_04440, OCCDPDAO_04442, OCCDPDAO_00920, OCCDPDAO_00921, OCCDPDAO_00922, OCCDPDAO_00144, OCCDPDAO_02699, OCCDPDAO_04486, OCCDPDAO_04487, OCCDPDAO_04089, OCCDPDAO_04457, OCCDPDAO_04458, OCCDPDAO_03244, OCCDPDAO_03245, OCCDPDAO_03246